Histidine metabolism in Clostridium tyrobutyricum KCTC 5387
Subsystem of EMBL GEMs Clostridium tyrobutyricum KCTC 5387, a genome-scale metabolic model of Clostridium tyrobutyricum KCTC 5387. It holds 10 reactions and 11 genes.
The model file names no subsystems; reactions are grouped by the subsystem or pathway that their identifiers have in BiGG, VMH, KEGG or MetaCyc, so a group may be only a fragment of its pathway.

reaction | equation | compartment | EC | gene rule | PMID
Phosphoribosylpyrophosphate synthetase | ATP + Alpha-D-Ribose 5-phosphate <=> AMP + H+ + 5-Phospho-alpha-D-ribose 1-diphosphate | cytosol | 2.7.6.1 | CTK_RS14425 | -
ATP phosphoribosyltransferase | ATP + 5-Phospho-alpha-D-ribose 1-diphosphate => Diphosphate + 1-(5-Phosphoribosyl)-ATP | cytosol | 2.4.2.17 | hisG | -
Phosphoribosyl-ATP pyrophosphatase | H2O + 1-(5-Phosphoribosyl)-ATP => H+ + Diphosphate + 1-(5-Phosphoribosyl)-AMP | cytosol | 3.6.1.31 | hisE | -
Phosphoribosyl-AMP cyclohydrolase | H2O + 1-(5-Phosphoribosyl)-AMP => 1-(5-Phosphoribosyl)-5-[(5-phosphoribosylamino)methylideneamino]imidazole-4-carboxamide | cytosol | 3.5.4.19 | hisI | -
1-(5-phosphoribosyl)-5-[(5-phosphoribosylamino)methylideneamino)imidazole-4-carboxamide isomerase | 1-(5-Phosphoribosyl)-5-[(5-phosphoribosylamino)methylideneamino]imidazole-4-carboxamide <=> 5-[(5-phospho-1-deoxyribulos-1-ylamino)methylideneamino]-1-(5-phosphoribosyl)imidazole-4-carboxamide | cytosol | 5.3.1.16 | hisA | -
Imidazole-glycerol-3-phosphate synthase | L-Glutamine + 5-[(5-phospho-1-deoxyribulos-1-ylamino)methylideneamino]-1-(5-phosphoribosyl)imidazole-4-carboxamide => 5-Amino-1-(5-Phospho-D-ribosyl)imidazole-4-carboxamide + D-erythro-1-(Imidazol-4-yl)glycerol 3-phosphate + L-Glutamate + H+ | cytosol | 4.1.3.- | hisF and hisH | -
Imidazoleglycerol-phosphate dehydratase | D-erythro-1-(Imidazol-4-yl)glycerol 3-phosphate => H2O + 3-(Imidazol-4-yl)-2-oxopropyl phosphate | cytosol | 4.2.1.19 | hisB | -
Histidinol-phosphate transaminase | L-Glutamate + 3-(Imidazol-4-yl)-2-oxopropyl phosphate => 2-Oxoglutarate + L-Histidinol phosphate | cytosol | 2.6.1.9 | hisC | -
Histidinol-phosphatase | H2O + L-Histidinol phosphate => L-Histidinol + Phosphate | cytosol | 3.1.3.15 | CTK_RS09115 | -
Histidinol dehydrogenase | H2O + L-Histidinol + 2 NAD+ => 3 H+ + L-Histidine + 2 NADH | cytosol | 1.1.1.23 | hisD | -

Genes: hisG, hisD, CTK_RS09115, hisC, hisF, hisH, hisB, hisI, hisE, hisA, CTK_RS14425